One subsystem of EMBL GEMs Rhodopseudomonas palustris BisB18, a genome-scale metabolic model of Rhodopseudomonas palustris BisB18: 3 reactions and 2 genes.
The model file names no subsystems; reactions are grouped by the subsystem or pathway that their identifiers have in BiGG, VMH, KEGG or MetaCyc, so a group may be only a fragment of its pathway.

reaction | equation | compartment | EC | gene rule | PMID
Decaprenyl synthase | Farnesyl diphosphate + 7 Isopentenyl diphosphate → 7 Diphosphate + All trans Decaprenyl diphosphate | cytosol | 2.5.1.91 | WP_011472888.1 | -
Undecaprenyl-diphosphate synthase | Isopentenyl diphosphate + All trans Decaprenyl diphosphate → Diphosphate + Undecaprenyl diphosphate | cytosol | - | WP_011472888.1 | -
2C-methyl-D-erythritol 2,4 cyclodiphosphate dehydratase | 2-C-methyl-D-erythritol 2,4-cyclodiphosphate + H+ → 1-hydroxy-2-methyl-2-(E)-butenyl 4-diphosphate + H2O | cytosol | - | WP_011470974.1 | -

Genes: WP_011472888.1, WP_011470974.1

Subsystem: Polyprenyl Metabolism